# D-Amino acid metabolism - Staphylococcus aureus USA300-ISMMS1 (MRSA)
KEGG pathway saui00470
Organism: Staphylococcus aureus USA300-ISMMS1 (MRSA) (Prokaryotes > Bacteria > Bacilli > Staphylococcus)
Derived from the reference map by orthology, which does not show that the pathway is active here.
Class: Metabolism > Metabolism of other amino acids

[Staphylopine biosynthesis, L-histidine => staphylopine (module M00949, complete in this genome)]
(1) L-Histidine <=> D-Histidine (R12313, EC 5.1.1.24). Catalysed by histidine racemase: AZ30_12970.
(2) D-Histidine => (2S)-2-Amino-4-{[(1R)-1-carboxy-2-(1H-imidazol-4-yl)ethyl]amino}butanoate. S-Adenosyl-L-methionine + D-Histidine <=> (2S)-2-Amino-4-{[(1R)-1-carboxy-2-(1H-imidazol-4-yl)ethyl]amino}butanoate + 5'-Methylthioadenosine (R12341, EC 2.5.1.152). Catalysed by histidine 2-aminobutanoyltransferase: AZ30_12965.
(3) (2S)-2-Amino-4-{[(1R)-1-carboxy-2-(1H-imidazol-4-yl)ethyl]amino}butanoate => Staphylopine. Staphylopine + NADP+ + H2O <=> (2S)-2-Amino-4-{[(1R)-1-carboxy-2-(1H-imidazol-4-yl)ethyl]amino}butanoate + Pyruvate + NADPH + H+ (R12237, EC 1.5.1.52). Catalysed by staphylopine/pseudopaline/yersinopine dehydrogenase: AZ30_12960.

[Further reactions]
- D-Ornithine <=> 5-Amino-2-oxopentanoic acid. D-Ornithine + 2-Oxo acid <=> 5-Amino-2-oxopentanoic acid + D-Amino acid (R02459, EC 2.6.1.21). Catalysed by D-alanine transaminase: AZ30_08855.
- D-Arginine <=> 5-Guanidino-2-oxopentanoate. D-Arginine + 2-Oxo acid <=> 5-Guanidino-2-oxopentanoate + D-Amino acid (R02924, EC 2.6.1.21). Catalysed by D-alanine transaminase: AZ30_08855.
- L-Alanine <=> D-Alanine (R00401, EC 5.1.1.1). Catalysed by alanine racemase: AZ30_06815, AZ30_10950.
- D-Alanine <=> Pyruvate. D-Alanine + 2-Oxoglutarate <=> Pyruvate + D-Glutamate (R01148, EC 2.6.1.21). Catalysed by D-alanine transaminase: AZ30_08855.
- D-Alanine => D-Alanyl-D-alanine. ATP + 2 D-Alanine <=> ADP + Orthophosphate + D-Alanyl-D-alanine (R01150, EC 6.3.2.4). Catalysed by D-alanine-D-alanine ligase: ddl (AZ30_11015).
- D-Alanine <=> Pyruvate. D-Amino acid + Pyruvate <=> 2-Oxo acid + D-Alanine (R01344, EC 2.6.1.21). Catalysed by D-alanine transaminase: AZ30_08855.
- D-Alanine => O-D-Alanyl-poly(ribitol phosphate). ATP + D-Alanine + Poly(ribitol phosphate) <=> AMP + Diphosphate + O-D-Alanyl-poly(ribitol phosphate) (R02718, EC 6.1.1.13). Catalysed by D-alanine--poly(phosphoribitol) ligase subunit 1: AZ30_04420; D-alanine--poly(phosphoribitol) ligase subunit 2: AZ30_04430.
- D-Glutamine => D-Glutamate. D-Glutamine + H2O <=> D-Glutamate + Ammonia (R01579, EC 3.5.1.2). Catalysed by phosphoribosylformylglycinamidine synthase subunit PurQ / glutaminase: AZ30_05100.
- D-Glutamate => UDP-N-acetylmuramoyl-L-alanyl-D-glutamate. ATP + UDP-N-acetylmuramoyl-L-alanine + D-Glutamate <=> ADP + Orthophosphate + UDP-N-acetylmuramoyl-L-alanyl-D-glutamate (R02783, EC 6.3.2.9). Catalysed by UDP-N-acetylmuramoylalanine--D-glutamate ligase: murD (AZ30_05670).
- L-Glutamate <=> D-Glutamate (R00260, EC 5.1.1.3). Catalysed by glutamate racemase: AZ30_05500.
- L-Ornithine <=> D-Ornithine (R00672, EC 5.1.1.12). Catalysed by ornithine racemase: AZ30_11515.
- D-Phenylalanine <=> Phenylpyruvate. D-Phenylalanine + 2-Oxoglutarate <=> Phenylpyruvate + D-Glutamate (R01582, EC 2.6.1.21). Catalysed by D-alanine transaminase: AZ30_08855.
- meso-2,6-Diaminoheptanedioate => L-Lysine. meso-2,6-Diaminoheptanedioate <=> L-Lysine + CO2 (R00451, EC 4.1.1.20). Catalysed by diaminopimelate decarboxylase: AZ30_06820.
- D-Lysine => 6-Amino-2-oxohexanoate. D-Lysine + 2-Oxo acid <=> 6-Amino-2-oxohexanoate + D-Amino acid (R02851, EC 2.6.1.21). Catalysed by D-alanine transaminase: AZ30_08855.
- Pseudopaline + NADP+ + H2O <=> N-[(3S)-3-Amino-3-carboxypropyl]-L-histidine + 2-Oxoglutarate + NADPH + H+ (R13703). Catalysed by staphylopine/pseudopaline/yersinopine dehydrogenase: AZ30_12960.

[Modules complete in this genome]
- Staphylopine biosynthesis, L-histidine => staphylopine (M00949)
